Tetrahydrobiopterin metabolism in Escherichia coli KTE209
Subsystem of AGORA2 Escherichia coli KTE209, a genome-scale metabolic model of Escherichia coli KTE209, version 2.01. It holds 3 reactions and 2 genes.

1. 6, 7-Dihydropteridine Reductase, EC 1.5.1.34
   6,7-dihydrobiopterin + H+ + NADH → NAD+ + 5,6,7,8-tetrahydrobiopterin  (cytosol)
   Genes: A15S_RS07905
   MetaNetX MNXR97436

2. GTP Cyclohydrolase I, EC 3.5.4.16
   GTP + H2O → 7,8-dihydroneopterin 3-triphosphate(4-) + Formate + H+  (cytosol)
   Genes: 1181755.3.159_1.peg
   Rhea 17476; KEGG R00424; MetaNetX MNXR100453

3. NADPH:6, 7-Dihydropteridine Oxidoreductase Ec:1.5.1.34
   6,7-dihydrobiopterin + H+ + NADPH → NADP+ + 5,6,7,8-tetrahydrobiopterin  (cytosol)
   Genes: A15S_RS07905
   MetaNetX MNXR105334